SRR9220558.asm1 (Gibbons-Lab/2021_microbiome_course_data), a genome-scale metabolic model of an organism or community that the file does not name: subsystems with one or two reactions
The model file names no subsystems; reactions are grouped by the subsystem or pathway that their identifiers have in BiGG, VMH, KEGG or MetaCyc, so a group may be only a fragment of its pathway.

Alternate Carbon
- H+ + L-Lactaldehyde + NADPH ⇌ 1,3-Propanediol + NADP+ in the cytosol. 1,3-propanediol dehydrogenase, encoded by k141_150_6.
- D-Mannose ⇌ D-Glucose in the cytosol. Manose epimerase, encoded by k141_212_9.

Pantothenate and CoA biosynthesis
- 2-Dehydropantoate ⇌ 3-Methyl-2-oxobutanoate + Formaldehyde in the cytosol. 2-dehydropantoate formaldehyde-lyase (3-methyl-2-oxobutanoate-forming) (EC 2.1.2.11, 4.1.2.12), encoded by k141_240_66.
- Beta-Alanine + ATP + (R)-Pantoate → AMP + H+ + (R)-Pantothenate + Diphosphate in the cytosol. Pantoate---beta-alanine ligase (EC 6.3.2.1), encoded by k141_240_67.

Ubiquinone and other terpenoid-quinone biosynthesis
- 2-Oxoglutarate + H+ + Isochorismate ⇌ 2-Succinyl-6-hydroxy-2,4-cyclohexadiene-1-carboxylate + CO2 + Pyruvate in the cytosol. 2 succinyl 6 hydroxy 2 4 cyclohexadiene 1 carboxylate synthase (EC 2.2.1.9, 2.5.1.64, 4.1.1.71, 4.1.3.-, 4.2.99.20), encoded by k141_189_208.
- All-trans-Heptaprenyl diphosphate + Isopentenyl diphosphate → All-trans-Octaprenyl diphosphate + Diphosphate in the cytosol. R05611, encoded by k141_150_170.

Alanine, aspartate and glutamate metabolism
- 2-Oxoglutarate + Beta-Alanine ⇌ L-Glutamate + Malonate semialdehyde in the cytosol. 3-Aminopropanoate 2-oxoglutarate aminotransferase, encoded by k141_145_336 or k141_24_96.

Aromatic Compounds Degradation, B Ketoadipate pathway
- 3-Oxoadipate + Succinyl-CoA → 3-Oxoadipyl-CoA + Succinate in the cytosol. 3-oxoadipate CoA-transferase (EC 2.8.3.6), encoded by k141_95_29 and k141_95_30.

Benzoate degradation
- CoA + 3-Oxoadipyl-CoA → Acetyl-CoA + Succinyl-CoA in the cytosol. 3-oxoadipyl-CoA thiolase (EC 2.3.1.16, 2.3.1.174), encoded by k141_145_156 or k141_223_6.

Urea cycle and metabolism of amino groups
- 4-Aminobutanal + H2O + NADP+ ⇌ 4-Aminobutanoate + 2 H+ + NADPH in the cytosol. 4-Aminobutyraldehyde:NAD+ oxidoreductase (EC 1.2.1.3), encoded by k141_269_135 or k141_87_44.

Cofactor and Prosthetic Group Biosynthesis, Thiamine Metabolism
- 4-Hydroxy-benzyl alcohol + NAD+ ⇌ 4-Hydroxybenzaldehyde + H+ + NADH in the cytosol. 4 hydroxy benzyl alcohol dehydrogenase, no gene assigned.

PHB byosynthesis
- Acetoacetyl-CoA + H+ + NADPH ⇌ (R)-3-Hydroxybutyryl-CoA + NADP+ in the cytosol. Acetoacetyl CoA reductase (EC 1.1.1.36), encoded by k141_179_26.

Aminosugars metabolism
- N-Acetyl-D-glucosamine 6-phosphate ⇌ N-Acetyl-D-glucosamine 1-phosphate in the cytosol. Phosphoacetylglucosamine mutase (EC 5.4.2.3), encoded by k141_150_159.

Amino acid metabolism: Valine, Leucine and Isoleucine biosynthesis
- 2-(alpha-Hydroxyethyl)thiamine diphosphate + Pyruvate → (S)-2-Acetolactate + Thiamine diphosphate in the cytosol. Acetolactate synthase (step 2), encoded by k141_240_120 or k141_240_121 or k141_240_87.

Alternate Carbon, Butanediol Metabolism
- R Acetoin + CoA + NAD+ → Acetaldehyde + Acetyl-CoA + H+ + NADH in the cytosol. Acetoin dehydrogenase, encoded by k141_240_85 or k141_258_93.

Vitamins & Cofactor Biosynthesis
- Adenosyl cobinamide + H2O ⇌ Adenosyl-cobyric acid + 1-Aminopropan-2-ol in the cytosol. MNXR85327 (EC 3.5.1.90), no gene assigned.

Thiamine metabolism
- 5-amino-1-(5-phospho-D-ribosyl)imidazole + 2 H+ → 4-Amino-5-hydroxymethyl-2-methylpyrimidine + Glycolaldehyde + Phosphate in the cytosol. 4 amino 5 hydroxymethyl 2 methylpyrimidine synthetase, encoded by k141_97_13.
- L-Cysteine + 1-deoxy-D-xylulose + Oxidized ferredoxin + L-Tyrosine → 4-Hydroxy-benzyl alcohol + 4-Methyl-5-(2-hydroxyethyl)-thiazole + CO2 + Reduced ferredoxin + H2O + 2 H+ + Ammonium + Pyruvate in the cytosol. Thiazole synthesis from xylulose, encoded by k141_97_17.

Coenzymes and prosthetic groups
- 5-amino-1-(5-phospho-D-ribosyl)imidazole + H2O → 4-Amino-5-hydroxymethyl-2-methylpyrimidine + Glycolaldehyde + 0.5 O2 + Phosphate in the cytosol. 4 amino 5 hydroxymethyl 2 methylpyrimidine synthetase, encoded by k141_97_13.
- Dethiobiotin + 2 Sulfur → Biotin + Hydrogen sulfide in the cytosol. Biotin synthase (EC 2.8.1.6), encoded by k141_27_31.

IMP Biosynthesis
- 5-amino-1-(5-phospho-D-ribosyl)imidazole + CO2 ⇌ 5-amino-1-(5-phospho-D-ribosyl)imidazole-4-carboxylate + H+ in the cytosol. Phosphoribosylaminoimidazole carboxylase (EC 4.1.1.21), encoded by k141_181_12 or (k141_181_11 and k141_181_12).

Stickland Reaction
- (S)-3-Methyl-2-oxopentanoate + L-Glutamate ⇌ 2-Oxoglutarate + L-Isoleucine in the cytosol. Branched-chain-amino-acid transaminase, encoded by k141_223_74.
- 2-Oxoglutarate + D-Alanine ⇌ D-Glutamate + Pyruvate in the cytosol. D-alanine transaminase (EC 2.6.1.21), encoded by k141_189_127 or k141_223_74.

Ubiquinone Biosynthesis
- 2-Demethylmenaquinone 8 + S-Adenosyl-L-methionine + H+ → S-Adenosyl-L-homocysteine + Menaquinol 8 in the cytosol. S-adenosylmethione:2-demthylmenaquinone methyltransferase (menaquinone 8), encoded by k141_223_16.

beta-Alanine metabolism
- L-Carnosine + H2O → Beta-Alanine + L-Histidine in the cytosol. Nalpha-(beta-alanyl)-L-histidine hydrolase IR, encoded by k141_282_54.
- Beta-Alanine + Pyruvate ⇌ L-Alanine + Malonate semialdehyde in the cytosol. B alanine pyruvate aminotransferase (EC 2.6.1.18), encoded by k141_27_32.

Cofactor and Prosthetic Group Biosynthesis, Pantothenate and CoA Biosynthesis
- ATP + H+ + Pantetheine 4'-phosphate → Dephospho-CoA + Diphosphate in the cytosol. ATP:pantetheine-4'-phosphate adenylyltransferase (EC 2.7.7.3), encoded by k141_121_23.

Urea cycle/amino group metabolism
- L-Arginine + H2O → Ornithine + Urea in the cytosol. Arginase (EC 3.5.3.1), encoded by k141_145_40.

ARG transport
- L-Arginine [extracellular space] + Ornithine [cytosol] ⇌ L-Arginine [cytosol] + Ornithine [extracellular space]. Arginine/ornithine antiporter, encoded by k141_17_7.

Alternate Carbon and Nitrogen source, Ectoine Metabolism
- L-2,4-Diaminobutanoate + 2-Oxoglutarate + H+ ⇌ L-Aspartate 4-semialdehyde + L-Glutamate in the cytosol. DABA aminotransferase, encoded by k141_24_96.
- L-Aspartate 4-semialdehyde + H2O + NADP+ → L-Aspartate + 2 H+ + NADPH in the cytosol. L aspartate semialdehyde dehydrogenase  NADP, encoded by k141_145_337.

ROS Detoxification
- 2 Hydrogen peroxide → 2 H2O + O2 in the cytosol. Catalase (EC 1.11.1.21, 1.11.1.6), encoded by k141_212_113 or k141_269_121.
- 2 H+ + 2 Superoxide anion → Hydrogen peroxide + O2 in the cytosol. Superoxide dismutase (EC 1.15.1.1), encoded by k141_212_37 or k141_269_46.

Glycerolipid Synthesis
- CDP-Diacylglycerol Hp specific + H2O → CMP + 2 H+ + Phosphatidic acid Hp specific in the cytosol. CDAPPA HP (EC 3.6.1.26), encoded by k141_212_85.
- CTP + H+ + Phosphatidic acid Hp specific ⇌ CDP-Diacylglycerol Hp specific + Diphosphate in the cytosol. DASYN HP (EC 2.7.7.41), encoded by k141_240_27.

Other Amino Acid Metabolism
- Choline + NAD+ → Betaine aldehyde + H+ + NADH in the cytosol. Choline dehydrogenase (EC 1.1.1.1), encoded by k141_18_20 or k141_231_197 or k141_87_45.
- H+ + Ammonium hydroxide ⇌ H2O + Ammonium in the cytosol. NH4OH dissociation, no gene assigned.

Carbon metabolism
- Carbon monoxide + 2 Oxidized ferredoxin + H2O ⇌ CO2 + 2 Reduced ferredoxin + 2 H+ in the cytosol. MNXR26399, encoded by k141_145_117 and k141_145_119.

Sulfite metabolism
- Hydrogen cyanide + Thiosulfate → H+ + Sulfite + Thiocyanate in the cytosol. Cyanide sulfurtransferase (EC 2.8.1.1), encoded by k141_145_330 or k141_269_146 or k141_29_132 or k141_3_73.
- Mercaptopyruvate + Sulfite → Pyruvate + Thiosulfate in the cytosol. 3-Mercaptopyruvate:Cyanide Sulfurtransferase, encoded by k141_269_146.

UTP/CTP de novo Synthesis
- (S)-Dihydroorotate + Menaquinone 6 → Menaquinol 6 + Orotate in the cytosol. DHORD3 (EC 1.3.3.1), encoded by k141_216_122.

Alternate Carbon, Ascorbate and Aldarate Metabolism
- 2,5-diketo-D-gluconate + H+ + NADPH → 2-Dehydro-D-gluconate + NADP+ in the cytosol. 2 5 diketo D gluconate reductase, encoded by k141_259_28.

Methionine Salvage
- 2,3-diketo-5-methylthio-1-phosphopentane + H2O → 1,2-Dihydroxy-5-(methylthio)pent-1-en-3-one + Phosphate in the cytosol. Enolase-phosphatase E1 (EC 3.1.3.77), no gene assigned.

Methane metabolism
- Formate + NAD+ → CO2 + NADH in the cytosol. Formate dehydrogenase (EC 1.2.1.2), encoded by k141_101_74 or k141_137_57 or k141_17_24 or k141_189_21 or k141_231_196 or (k141_137_57 and k141_212_27) or (k141_212_22 and k141_212_23 and k141_212_24 and k141_212_25).

Photosynthesis
- 2 Reduced ferredoxin + H+ + NADP+ ⇌ 2 Oxidized ferredoxin + NADPH in the cytosol. Ferredoxin---NADP+ reductase (EC 1.18.1.2), encoded by k141_258_91 or (k141_216_120 and k141_258_91).

Cholesterol metabolism
- Farnesyl diphosphate + Isopentenyl diphosphate → Geranylgeranyl diphosphate + Diphosphate in the cytosol. Farnesyltranstransferase (EC 2.5.1.29), encoded by k141_150_170 or k141_231_91 or k141_240_29.

Putative Transporters
- D-Glucarate [extracellular space] + H+ [extracellular space] → D-Glucarate [cytosol] + H+ [cytosol]. D-glucarate transport via proton symport, reversible, encoded by k141_145_209.
- 4-Aminobutanoate [cytosol] + L-Glutamate [extracellular space] ⇌ 4-Aminobutanoate [extracellular space] + L-Glutamate [cytosol]. 4-aminobutyrate/glutamate antiport, encoded by k141_23_2.

Glucan Metabolism
- Beta-1,3/1,4-glucan (Barley, n=4, Glc beta1->3,4 Glc) + 3 H2O → 4 D-Glucose in the cytosol. Glucan hydrolysis by beta-1,4- and beta-1,3 glucosidase, encoded by k141_95_118.
- Beta-1,3/1,4-glucan (Barley, n=6, Glc beta1->3,4 Glc) + 5 H2O → 6 D-Glucose in the cytosol. Glucan hydrolysis by beta-1,4- and beta-1,3 glucosidase, encoded by k141_95_118.

Calvin cycle/Pentose phosphate pathway
- (R)-S-Lactoylglutathione ⇌ Reduced glutathione + Methylglyoxal in the cytosol. Glyoxalase I; Ni-dependent (EC 4.4.1.5), encoded by k141_269_41.

Hydrogen production
- H+ + NADPH ⇌ Hydrogen + NADP+ in the cytosol. Bidirectional [NiFe] Hydrogenase (EC 1.12.1.3, 1.12.1.5), encoded by k141_189_192 and k141_216_95.

Phenylacetyl-CoA pathway
- (3S)-3-Hydroxyadipyl-CoA → Hydrogen + 3-Oxoadipyl-CoA in the cytosol. 3-hydroxyadipyl-CoA dehydrogenase, encoded by k141_145_65.

Teichoic acid biosynthesis
- All trans Hexaprenyl diphosphate + Isopentenyl diphosphate → All-trans-Heptaprenyl diphosphate + Diphosphate in the cytosol. Trans-hexaprenyltranstransferase (EC 2.5.1.-), encoded by k141_150_170.

Tyrosine metabolism
- 2-Hydroxyhepta-2-4-dienedioate ⇌ 2-Oxohept-3-ene-1,7-dioate in the cytosol. 2-hydroxyhepta-2,4-diene-1,7-dioate isomerase, encoded by k141_240_250.
- 2-Oxohept-3-ene-1,7-dioate + H2O → 2,4-Dihydroxyhept-2-enedioate in the cytosol. 2-oxo-hept-3-ene-1,7-dioate hydratase (EC 4.2.1.-), encoded by k141_240_254.

Transport of unknown mechanism
- Isobutanol [cytosol] → Isobutanol [extracellular space]. IBTOLt, no gene assigned.
- Phosphate [cytosol] → Phosphate [extracellular space]. Inorganic phosphate exchange, diffusion, encoded by k141_228_18.

Citrate cycle (TCA cycle)
- Isocitrate + NAD+ ⇌ 2-Oxoglutarate + CO2 + NADH in the cytosol. Isocitrate dehydrogenase (NAD) (EC 1.1.1.286, 1.1.1.41), encoded by k141_25_14.

Fatty acid elongation
- Acetyl-CoA + 20 H+ + 7 Malonyl CoA + 14 NADPH → 7 CO2 + 8 CoA + 6 H2O + Hexadecanoate (n-C16:0) + 14 NADP+ in the cytosol. B-ketoacyl synthetase (palmitate, n-C16:0) (EC 2.3.1.41, 2.3.1.85), encoded by k141_269_366 or (k141_191_1 and k141_191_5) or (k141_191_1 and k141_191_3 and k141_191_4 and k141_24_110) or (k141_191_1 and k141_191_3 and k141_191_4 and k141_191_5 and k141_240_22 and k141_269_8).

Laminarine Metabolism
- H2O + Laminaribiose → 2 D-Glucose in the cytosol. Laminaribiase, encoded by k141_95_118.

Membrane Metabolism
- ATP + (R)-3-Hydroxybutanoate + 2 L-Lysine + 2 NADP+ + 3.5 O2 + Octanoyl-CoA (n-C8:0CoA) + Salicylate + L-Serine → ADP + Carboxymycobactin T (R=8 carbon, final carbon is carboxyl group) + CO2 + CoA + 5 H2O + 2 H+ + 2 NADPH + Phosphate in the cytosol. MCBTS3, encoded by k141_258_5 and k141_269_365 and k141_269_366 and k141_269_369.

Cofactor and Prosthetic Group Biosynthesis, Terpenoid backbone biosynthesis
- 2-C-methyl-D-erythritol 4-phosphate + CTP + H+ → 4-(cytidine 5'-diphospho)-2-C-methyl-D-erythritol + Diphosphate in the cytosol. 2-C-methyl-D-erythritol 4-phosphate cytidylyltransferase, encoded by k141_145_252.

Inositol phosphate metabolism
- D-Glucose 6-phosphate → 1D-myo-Inositol 1-phosphate in the cytosol. Myo Inositol 1 phosphate synthase (EC 5.5.1.4), encoded by k141_189_116.

1 2 Propanediol Catabolism
- CoA + NAD+ + Propanal → H+ + NADH + Propanoyl-CoA in the cytosol. Methylmalonate-semialdehyde dehydrogenase (propanol) (EC 1.2.1.87), encoded by k141_189_54 or k141_231_155.

Inositol Metabolism
- CoA + Malonate semialdehyde + NAD+ → Acetyl-CoA + CO2 + NADH in the cytosol. Methylmalonate-semialdehyde dehydrogenase (malonic semialdehyde) (EC 1.2.1.18, 1.2.1.27), encoded by k141_189_54.

Mannitol Metabolism
- D-Mannitol + NAD+ → D-Fructose + H+ + NADH in the cytosol. Mannitol dehydrogenase (fructose) (EC 1.1.1.11, 1.1.1.67), encoded by k141_240_244.
- D-Mannitol + NAD+ ⇌ H+ + D-Mannose + NADH in the cytosol. Mannitol dehydrogenase (EC 1.1.1.255), encoded by k141_240_244.

Cofactor biosynthesis: Folate biosynthesis
- 2 H+ + 5,10-Methylenetetrahydrofolate + NADPH → 5-Methyltetrahydrofolate + NADP+ in the cytosol. 5, 10 methylenetetrahydrofolate reductase NADPH (EC 1.5.1.20), encoded by k141_101_8.

Nitrite metabolism
- Reduced ferredoxin + 2 H+ + Nitrate → Oxidized ferredoxin + H2O + Nitrite in the cytosol. NAR_syn_2, encoded by k141_17_24.
- Nitrate + Reduced thioredoxin → H2O + Nitrite + Oxidized thioredoxin in the cytosol. NTRARz, encoded by k141_258_25.

Other
- H+ + Ammonia ⇌ Ammonium in the cytosol. Ammomnium proton dissociation, spontaneous (no gene).

NO3 transport
- Nitrate [extracellular space] ⇌ Nitrate [cytosol]. Nitrate transport, extracellular, encoded by k141_240_256 or k141_95_2.

Biomass and maintenance functions
- ATP + H2O → ADP + H+ + Phosphate in the cytosol. Nucleoside-triphosphatase (ATP) (EC 3.6.1.15, 3.6.1.3, 3.6.1.5, 3.6.1.8, 3.6.3.1, 3.6.3.10, 3.6.3.11, 3.6.3.12, 3.6.3.14, 3.6.3.15, 3.6.3.16, 3.6.3.17, 3.6.3.18, 3.6.3.19, 3.6.3.2, 3.6.3.20, 3.6.3.21, 3.6.3.22, 3.6.3.23, 3.6.3.24, 3.6.3.25, 3.6.3.26, 3.6.3.27, 3.6.3.28, 3.6.3.29, 3.6.3.3, 3.6.3.30, 3.6.3.31, 3.6.3.32, 3.6.3.33, 3.6.3.34, 3.6.3.35, 3.6.3.36, 3.6.3.37, 3.6.3.38, 3.6.3.39, 3.6.3.4, 3.6.3.40, 3.6.3.41, 3.6.3.42, 3.6.3.43, 3.6.3.44, 3.6.3.46, 3.6.3.47, 3.6.3.48, 3.6.3.49, 3.6.3.5, 3.6.3.50, 3.6.3.51, 3.6.3.52, 3.6.3.53, 3.6.3.54, 3.6.3.6, 3.6.3.7, 3.6.3.8, 3.6.3.9, 3.6.4.1, 3.6.4.10, 3.6.4.11, 3.6.4.12, 3.6.4.13, 3.6.4.2, 3.6.4.3, 3.6.4.4, 3.6.4.5, 3.6.4.6, 3.6.4.7, 3.6.4.8, 3.6.4.9), encoded by k141_101_152 or k141_258_68.
- ATP + H2O → ADP + H+ + Phosphate in the cytosol. ATP maintenance requirement (EC 3.6.1.15, 3.6.1.3, 3.6.1.5), no gene assigned.

Porphyrin and chlorophyll metabolism
- Dihydrosirohydrochlorin + NADP+ → H+ + NADPH + Sirohydrochlorin in the cytosol. PC2DHG, encoded by k141_29_183.

Gluconeogenesis
- H+ + Lipoamide + Pyruvate → S-Acetyldihydrolipoamide + CO2 in the cytosol. Pyruvate dehydrogenase (lipoamide) (EC 1.2.4.1), encoded by k141_240_87 or (k141_240_87 and k141_258_126) or (k141_231_203 and k141_240_87 and k141_258_126).
- S-Acetyldihydrolipoamide + CoA ⇌ Acetyl-CoA + Dihydrolipoamide in the cytosol. Pyruvate dehydrogenase (dihydrolipoamide) reversible (EC 2.3.1.12, 2.3.1.168), encoded by k141_240_86 or k141_258_126.

Phenylalanine metabolism
- H2O + O2 + Phenethylamine → Hydrogen peroxide + Ammonium + Phenylacetaldehyde in the cytosol. Phenethylamine oxidase (EC 1.4.3.21, 1.4.3.22, 1.4.3.4, 1.4.3.6), no gene assigned.
- FAD + H2O + D-phenylalanine + 2 H+ → FADH2 + Ammonium + Phenylpyruvate in the cytosol. D Amino acid dehydrogenase  phe D, encoded by k141_56_55.

Aromatic Compounds Degradation, Phenylacetyl CoA Catabolom
- H2O + Phenethylamine + Pyrroloquinoline-quinone → Ammonium + Phenylacetaldehyde + Reduced pyrroloquinoline-quinone in the periplasm. Phenethylamine pqq  oxidoreductase  deaminating, no gene assigned.

Pyruvate metabolism/TCA Reactions
- Bicarbonate + Phosphoenolpyruvate → Oxaloacetate + Phosphate in the cytosol. Phosphoenolpyruvate carboxylase, encoded by k141_212_126.

Glyoxylate Biosynthesis
- L 1 Pyrroline 3 hydroxy 5 carboxylate + H2O + H+ ⇌ L 4 Hydroxyglutamate semialdehyde in the cytosol. PHCHGS, no gene assigned.

Aromatic Compounds Degradation, Homogentisate pathway
- O2 + L-Phenylalanine + Tetrahydromonapterin → Dihydromonapterin + H2O + L-Tyrosine in the cytosol. L Phenylalanine tetrahydrobiopterinoxygen oxidoreductase  Tetrahydromonapterin, no gene assigned.

Phosphonate and phosphate metabolism
- H2O + NAD+ + Phosphonate ⇌ 3 H+ + NADH + Phosphate in the cytosol. PHNO, encoded by k141_101_89 or k141_101_90.

CoA Biosynthesis
- D-4'-Phosphopantothenate + ATP + L-Cysteine → N-((R)-4-Phosphopantothenoyl)-L-cysteine + AMP + H+ + Diphosphate in the cytosol. 4'-Phosphopantothenate:L-cysteine ligase (EC 6.3.2.5), encoded by k141_121_18.

Amino acid metabolism: Proline and Arginine metabolism
- 2-Oxoglutarate + O2 + L-Proline → Trans 4 Hydroxy L proline + CO2 + Succinate in the cytosol. Prolyl 4-hydroxylase (EC 1.14.11.2), no gene assigned.

Translation
- Alpha-D-Ribose 5-phosphate + Uracil → H2O + Pseudouridine 5 phosphate in the cytosol. Pseudouridylate synthase, encoded by k141_191_10 or k141_240_361.

Vitamin B6 metabolism
- O2 + Pyridoxine → Hydrogen peroxide + Pyridoxal in the cytosol. Pyridoxine oxidase (EC 1.1.3.12, 1.4.3.5), encoded by k141_231_197.
- H+ + NADPH + Pyridoxal → NADP+ + Pyridoxine in the cytosol. Pyridoxine:NADP+ 4-oxidoreductase (EC 1.1.1.65), encoded by k141_231_93 or k141_269_159.

Raffinose Metabolism
- H2O + Raffinose → D-Fructose + Melibiose in the cytosol. Raffinose hydrolyzing enzyme (EC 3.2.1.26), encoded by k141_189_126.

siderophore biosynthesis
- Isochorismate → Pyruvate + Salicylate in the cytosol. Salicylate synthase (EC 4.2.99.21), encoded by k141_269_360.

superoxide radicals degradation
- 2 H+ + 2 Superoxide anion → Hydrogen peroxide + O2 in the periplasm. Superoxide dismutase (EC 1.15.1.1), encoded by k141_269_36.

FUM transport
- Fumarate [extracellular space] + Succinate [cytosol] ⇌ Fumarate [cytosol] + Succinate [extracellular space]. Succinate:fumarate antiporter, encoded by k141_101_129.

Sulfur Cysteine and methionine metabolism
- 6 Reduced ferredoxin + 8 H+ + Sulfite → 6 Oxidized ferredoxin + 3 H2O + Hydrogen sulfide in the cytosol. Ferredoxin-sulfite reductase (EC 1.8.7.1), encoded by k141_145_235.

Aminosugar metabolism
- H2O + UDP-N-acetyl-D-glucosamine ⇌ N-Acetyl-D-mannosamine + H+ + UDP in the cytosol. UDP-N-acetyl-D-glucosamine 2-epimerase (Hydrolysis) (EC 3.2.1.183, 5.1.3.14, 5.1.3.7), encoded by k141_223_59 or k141_223_61.
- UDP-N-acetyl-D-glucosamine ⇌ UDP-N-acetyl-D-galactosamine in the cytosol. UDP-N-acetylglucosamine 4-epimerase (EC 5.1.3.2, 5.1.3.7), encoded by k141_151_28 or k141_223_59 or k141_27_47.

UREA CYCLE
- H2O + 2 H+ + Urea → CO2 + 2 Ammonium in the cytosol. Urease (EC 3.5.1.5), encoded by k141_145_273.